Pathway: Terpenoid backbone biosynthesis - Levilactobacillus brevis KB290
KEGG pathway lbk00900
Organism: Levilactobacillus brevis KB290 (Prokaryotes > Bacteria > Bacilli > Levilactobacillus)
Projected from a reference pathway through KEGG orthologs, so not all of it need apply to this organism.
Only part of this genome's gene assignments is listed here.
Class: Metabolism > Metabolism of terpenoids and polyketides

[Reactions]
  Acetyl-CoA <=> Acetoacetyl-CoA. 2 Acetyl-CoA <=> CoA + Acetoacetyl-CoA (R00238, EC 2.3.1.9). Catalysed by acetyl-CoA C-acetyltransferase: LVISKB_2289.
  Acetoacetyl-CoA + Acetyl-CoA => (S)-3-Hydroxy-3-methylglutaryl-CoA. (S)-3-Hydroxy-3-methylglutaryl-CoA + CoA <=> Acetyl-CoA + H2O + Acetoacetyl-CoA (R01978, EC 2.3.3.10). Catalysed by hydroxymethylglutaryl-CoA synthase: LVISKB_1307.
  4-(Cytidine 5'-diphospho)-2-C-methyl-D-erythritol => 2-Phospho-4-(cytidine 5'-diphospho)-2-C-methyl-D-erythritol. 4-(Cytidine 5'-diphospho)-2-C-methyl-D-erythritol + ATP <=> 2-Phospho-4-(cytidine 5'-diphospho)-2-C-methyl-D-erythritol + ADP (R05634, EC 2.7.1.148). Catalysed by 4-diphosphocytidyl-2-C-methyl-D-erythritol kinase: LVISKB_0466.
  (R)-5-Phosphomevalonate => (R)-5-Diphosphomevalonate. ATP + (R)-5-Phosphomevalonate <=> ADP + (R)-5-Diphosphomevalonate (R03245, EC 2.7.4.2). Catalysed by phosphomevalonate kinase: LVISKB_1118.
